filtered-Reactions.tbl (DriesClose/Validation-PaRMMoSaHN): cellulose degradation II (fungi)
Organism: an organism or community that the file does not name
16 reactions and 8 genes.

- H2O + CELB => 2 beta-D-Glucose in the cytosol. cellobiose glucohydrolase (EC 3.2.1.21), encoded by MAHDIM_01490 or MAHDIM_02715 or MAHDIM_03345 or MAHDIM_04840 or MAHDIM_07670 or MAHDIM_07930 or MAHDIM_08090 or MAHDIM_09415.
- H2O + CELB => 2 D-Glucose in the cytosol. cellobiose glucohydrolase (EC 3.2.1.21), encoded by MAHDIM_01490 or MAHDIM_02715 or MAHDIM_03345 or MAHDIM_04840 or MAHDIM_07670 or MAHDIM_07930 or MAHDIM_08090 or MAHDIM_09415.
- H2O + alpha-Methyl-D-glucoside <=> D-Glucose + Methanol in the cytosol. beta-glucosidase (methyl-alpha-D-glucoside) (EC 3.2.1.21), encoded by MAHDIM_01490 or MAHDIM_02715 or MAHDIM_03345 or MAHDIM_04840 or MAHDIM_07670 or MAHDIM_07930 or MAHDIM_08090 or MAHDIM_09415.
- H2O + beta-Methylglucoside <=> D-Glucose + Methanol in the cytosol. beta-glucosidase (EC 3.2.1.21), encoded by MAHDIM_01490 or MAHDIM_02715 or MAHDIM_03345 or MAHDIM_04840 or MAHDIM_07670 or MAHDIM_07930 or MAHDIM_08090 or MAHDIM_09415.
- H2O + beta-D-Glucosyl-2-coumarinate => D-Glucose + 2-Coumarinate in the cytosol. beta-D-Glucosyl-2-coumarinate glucohydrolase (EC 3.2.1.21), encoded by MAHDIM_01490 or MAHDIM_02715 or MAHDIM_03345 or MAHDIM_04840 or MAHDIM_07670 or MAHDIM_07930 or MAHDIM_08090 or MAHDIM_09415.
- H2O + D-Glucoside => D-Glucose + ROH in the cytosol. D-Glucoside glucohydrolase (EC 3.2.1.21), encoded by MAHDIM_01490 or MAHDIM_02715 or MAHDIM_03345 or MAHDIM_04840 or MAHDIM_07670 or MAHDIM_07930 or MAHDIM_08090 or MAHDIM_09415.
- H2O + Cyanoglycoside => D-Glucose + Cyanohydrin in the cytosol. Cyanoglycoside glucohydrolase (EC 3.2.1.21), encoded by MAHDIM_01490 or MAHDIM_02715 or MAHDIM_03345 or MAHDIM_04840 or MAHDIM_07670 or MAHDIM_07930 or MAHDIM_08090 or MAHDIM_09415.
- H2O + beta-Cellobiose => 2 beta-D-Glucose in the cytosol. cellobiose glucohydrolase (EC 3.2.1.21), encoded by MAHDIM_01490 or MAHDIM_02715 or MAHDIM_03345 or MAHDIM_04840 or MAHDIM_07670 or MAHDIM_07930 or MAHDIM_08090 or MAHDIM_09415.
- H2O + alpha-Cellobiose => 2 ALPHA-D-GLUCOSE in the cytosol. cellobiose glucohydrolase (EC 3.2.1.21), encoded by MAHDIM_01490 or MAHDIM_02715 or MAHDIM_03345 or MAHDIM_04840 or MAHDIM_07670 or MAHDIM_07930 or MAHDIM_08090 or MAHDIM_09415.
- H2O + Cyanoglycoside => beta-D-Glucose + Cyanohydrin in the cytosol. Cyanoglycoside glucohydrolase (EC 3.2.1.21), encoded by MAHDIM_01490 or MAHDIM_02715 or MAHDIM_03345 or MAHDIM_04840 or MAHDIM_07670 or MAHDIM_07930 or MAHDIM_08090 or MAHDIM_09415.
- H2O + Cyanoglycoside => Cyanohydrin + ALPHA-D-GLUCOSE in the cytosol. Cyanoglycoside glucohydrolase (EC 3.2.1.21), encoded by MAHDIM_01490 or MAHDIM_02715 or MAHDIM_03345 or MAHDIM_04840 or MAHDIM_07670 or MAHDIM_07930 or MAHDIM_08090 or MAHDIM_09415.
- H2O + beta-D-Glucosyl-2-coumarinate => beta-D-Glucose + 2-Coumarinate in the cytosol. beta-D-Glucosyl-2-coumarinate glucohydrolase (EC 3.2.1.21), encoded by MAHDIM_01490 or MAHDIM_02715 or MAHDIM_03345 or MAHDIM_04840 or MAHDIM_07670 or MAHDIM_07930 or MAHDIM_08090 or MAHDIM_09415.
- H2O + beta-D-Glucosyl-2-coumarinate => 2-Coumarinate + ALPHA-D-GLUCOSE in the cytosol. beta-D-Glucosyl-2-coumarinate glucohydrolase (EC 3.2.1.21), encoded by MAHDIM_01490 or MAHDIM_02715 or MAHDIM_03345 or MAHDIM_04840 or MAHDIM_07670 or MAHDIM_07930 or MAHDIM_08090 or MAHDIM_09415.
- H2O + Cellulose => beta-D-Glucose in the cytosol. 1,4-beta-D-Glucan glucohydrolase (EC 3.2.1.21), encoded by MAHDIM_01490 or MAHDIM_02715 or MAHDIM_03345 or MAHDIM_04840 or MAHDIM_07670 or MAHDIM_07930 or MAHDIM_08090 or MAHDIM_09415.
- H2O + Cellotetraose => 2 CELB in the extracellular space. Exo-cellobiohydrolase (EC 3.2.1.91), encoded by MAHDIM_01490 or MAHDIM_02715 or MAHDIM_03345 or MAHDIM_04840 or MAHDIM_07670 or MAHDIM_07930 or MAHDIM_08090 or MAHDIM_09415.
- 499 H2O + Cellulose-e0 => 500 D-Glucose in the extracellular space. Extracellular cellulose degradation (EC 3.2.1.21), encoded by MAHDIM_01490 or MAHDIM_02715 or MAHDIM_03345 or MAHDIM_04840 or MAHDIM_07670 or MAHDIM_07930 or MAHDIM_08090 or MAHDIM_09415.

Genes: MAHDIM_01490, MAHDIM_02715, MAHDIM_03345, MAHDIM_04840, MAHDIM_07670, MAHDIM_07930, MAHDIM_08090, MAHDIM_09415